One subsystem of AGORA2 Staphylococcus aureus subsp aureus str JKD6009, a genome-scale metabolic model of Staphylococcus aureus subsp aureus str JKD6009, version 2.01: 23 reactions and 14 genes.

1. Carbamoyl-Phosphate Synthase (Glutamine-Hydrolysing), EC 6.3.5.5
   2 ATP + L-glutamine + H2O + Bicarbonate => 2 ADP + Carbamoyl phosphate + L-glutamate + 2 H+ + phosphate  (cytosol)
   Genes: 546343.3.2047_4.peg or 546343.3.2048_1.peg

2. aspartate carbamoyltransferase, EC 2.1.3.2
   L-aspartate + Carbamoyl phosphate => N-Carbamoyl-L-aspartate + H+ + phosphate  (cytosol)
   Genes: 546343.3.2045_5.peg

3. Dihydroorotase, EC 3.5.2.3
   (S)-dihydroorotate + H2O <=> N-Carbamoyl-L-aspartate + H+  (cytosol)
   Genes: 546343.3.2046_6.peg

4. CTP Synthase (Glutamine), EC 6.3.4.2
   ATP + L-glutamine + H2O + UTP => ADP + CTP + L-glutamate + 2 H+ + phosphate  (cytosol)
   Genes: 546343.3.1686_19.peg

5. dihydoorotic acid dehydrogenase (quinone8), EC 1.3.5.2
   (S)-dihydroorotate + Ubiquinone-8 => Orotate + Ubiquinol-8  (cytosol)
   Genes: 546343.3.1778_12.peg

6. Orotidine-5-phosphate pyrophosphate phosphoribosyltransferase, EC 2.4.2.10
   Orotate + 5-Phospho-alpha-D-ribose 1-diphosphate => Orotidine 5-phosphate + Diphosphate  (cytosol)
   Genes: 546343.3.2050_13.peg

7. Orotidine-5-Phosphate Decarboxylase, EC 4.1.1.23
   H+ + Orotidine 5-phosphate => CO2 + UMP  (cytosol)
   Genes: 546343.3.2049_14.peg

8. dihydroorotic acid (menaquinone-8), EC 1.3.5.2
   (S)-dihydroorotate + Menaquinone 8 => Menaquinol 8 + Orotate  (cytosol)
   Genes: 546343.3.1778_12.peg

9. Uridine Kinase (ATP:Uridine), EC 2.7.1.213, 2.7.1.48
   ATP + Uridine => ADP + H+ + UMP  (cytosol)
   Genes: SA009_RS05680

10. cytidine kinase (dCTP:Cytidine), EC 2.7.1.48
   Cytidine + dCTP => CMP + dCDP + H+  (cytosol)
   Genes: SA009_RS05680

11. cytidine kinase (dUTP:Cytidine), EC 2.7.1.48
   Cytidine + dUTP => CMP + dUDP + H+  (cytosol)
   Genes: SA009_RS05680

12. cytidine kinase (dATP:Cytidine), EC 2.7.1.48
   Cytidine + dATP => CMP + dADP + H+  (cytosol)
   Genes: SA009_RS05680

13. cytidine kinase (dGTP:Cytidine), EC 2.7.1.48
   Cytidine + dGTP => CMP + dGDP + H+  (cytosol)
   Genes: SA009_RS05680

14. cytidine kinase (dTTP:Cytidine), EC 2.7.1.48
   Cytidine + dTTP => CMP + dTDP + H+  (cytosol)
   Genes: SA009_RS05680

15. uridine kinase (GTP:Uridine), EC 2.7.1.48
   GTP + Uridine => GDP + H+ + UMP  (cytosol)
   Genes: SA009_RS05680

16. uridine kinase (ITP:Uridine), EC 2.7.1.48
   ITP(3-) + Uridine => H+ + IDP(3-) + UMP  (cytosol)
   Genes: SA009_RS05680

17. uridine kinase (UTP:Uridine), EC 2.7.1.48
   Uridine + UTP => H+ + UDP + UMP  (cytosol)
   Genes: SA009_RS05680

18. uridine kinase (dCTP:Uridine), EC 2.7.1.48
   dCTP + Uridine => dCDP + H+ + UMP  (cytosol)
   Genes: SA009_RS05680

19. uridine kinase (dUTP:Uridine), EC 2.7.1.48
   dUTP + Uridine => dUDP + H+ + UMP  (cytosol)
   Genes: SA009_RS05680

20. uridine kinase (dATP:Uridine), EC 2.7.1.48
   dATP + Uridine => dADP + H+ + UMP  (cytosol)
   Genes: SA009_RS05680

21. uridine kinase (dGTP:Uridine), EC 2.7.1.48
   dGTP + Uridine => dGDP + H+ + UMP  (cytosol)
   Genes: SA009_RS05680

22. uridine kinase (dTTP:Uridine), EC 2.7.1.48
   dTTP + Uridine => dTDP + H+ + UMP  (cytosol)
   Genes: SA009_RS05680

23. yUMP synthetase, EC 4.2.1.70
   alpha-D-Ribose 5-phosphate + uracil <=> H2O + Pseudouridine 5-phosphate  (cytosol)
   Genes: (SA009_RS12800 and SA009_RS00930) or (unknown gene and SA009_RS00460 and SA009_RS07590 and unknown genes and SA009_RS10170)

Subsystem: Pyrimidine synthesis